Phenylalanine, tyrosine and tryptophan biosynthesis in Bacillus sp. X1(2014)
Subsystem of KBase model GCF_000747345.1, a genome-scale metabolic model of Bacillus sp. X1(2014). It holds 19 reactions and 20 genes.
The model file names no subsystems; reactions are grouped by the subsystem or pathway that their identifiers have in BiGG, VMH, KEGG or MetaCyc, so a group may be only a fragment of its pathway.

1. ATP:shikimate 3-phosphotransferase (rxn01739_c0), EC 2.7.1.71
   ATP + Shikimate <-> ADP + H+ + 3-phosphoshikimate  (cytosol)
   Genes: HW35_RS13405

2. Phosphoenolpyruvate:3-phosphoshikimate 5-O-(1-carboxyvinyl)-transferase (rxn02476_c0), EC 2.5.1.19
   Phosphoenolpyruvate + 3-phosphoshikimate <-> Phosphate + 5-O--1-Carboxyvinyl-3-phosphoshikimate  (cytosol)
   Genes: HW35_RS03115

3. 5-O-(1-Carboxyvinyl)-3-phosphoshikimate phosphate-lyase (chorismate-forming) (rxn01255_c0), EC 4.2.3.5
   5-O--1-Carboxyvinyl-3-phosphoshikimate -> Phosphate + Chorismate  (cytosol)
   Genes: HW35_RS03140

4. Chorismate pyruvate-lyase (amino-accepting) (rxn00727_c0), EC 4.1.3.27
   L-Glutamine + Chorismate -> Pyruvate + L-Glutamate + H+ + Anthranilate  (cytosol)
   Genes: HW35_RS02415 and HW35_RS14805 and HW35_RS02410

5. N-(5-Phospho-D-ribosyl)anthranilate:pyrophosphate phosphoribosyl-transferase (rxn00791_c0), EC 2.4.2.18
   Anthranilate + PRPP -> PPi + H+ + N-5-phosphoribosyl-anthranilate  (cytosol)
   Genes: HW35_RS02405

6. N-(5-Phospho-beta-D-ribosyl)anthranilate ketol-isomerase (rxn02508_c0), EC 5.3.1.24
   N-5-phosphoribosyl-anthranilate <-> 1-(2-carboxyphenylamino)-1-deoxyribulose 5-phosphate  (cytosol)
   Genes: HW35_RS02395

7. 1-(2-Carboxyphenylamino)-1-deoxy-D-ribulose-5-phosphate carboxy-lyase(cyclizing) (rxn02507_c0), EC 4.1.1.48
   H+ + 1-(2-carboxyphenylamino)-1-deoxyribulose 5-phosphate -> H2O + CO2 + Indoleglycerol phosphate  (cytosol)
   Genes: HW35_RS02400

8. (1S,2R)-1-C-(indol-3-yl)glycerol 3-phosphate D-glyceraldehyde-3-phosphate-lyase (rxn01682_c0), EC 4.1.2.8, 4.2.1.20
   Indoleglycerol phosphate <-> Glyceraldehyde3-phosphate + indol  (cytosol)
   Genes: HW35_RS02390 and HW35_RS02385

9. L-serine hydro-lyase (adding indole; L-tryptophan-forming) (rxn00474_c0), EC 4.2.1.122, 4.2.1.20
   L-Serine + indol -> H2O + L-Tryptophan  (cytosol)
   Genes: HW35_RS02390 and HW35_RS02385

10. Chorismate pyruvatemutase (rxn01256_c0), EC 5.4.99.5
   Chorismate -> Prephenate  (cytosol)
   Genes: HW35_RS03130

11. Prephenate:NAD+ oxidoreductase(decarboxylating) (rxn01268_c0), EC 1.3.1.12
   NAD + Prephenate -> NADH + CO2 + p-hydroxyphenylpyruvate  (cytosol)
   Genes: HW35_RS03120

12. Prephenate:NADP+ oxidoreductase(decarboxylating) (rxn01269_c0), EC 1.3.1.13
   NADP + Prephenate -> NADPH + CO2 + p-hydroxyphenylpyruvate  (cytosol)
   Genes: HW35_RS03120

13. prephenate hydro-lyase (decarboxylating; phenylpyruvate-forming) (rxn01000_c0), EC 4.2.1.51, 4.2.1.91
   H+ + Prephenate -> H2O + CO2 + Phenylpyruvate  (cytosol)
   Genes: HW35_RS04765

14. L-arogenate:2-oxoglutarate aminotransferase (rxn01270_c0), EC 2.6.1.57, 2.6.1.78
   Oxaloacetate + Pretyrosine <-> L-Aspartate + Prephenate  (cytosol)
   Genes: HW35_RS03125

15. chorismate pyruvate-lyase (amino-accepting; anthranilate-forming) (rxn00726_c0), EC 4.1.3.27
   NH3 + Chorismate -> H2O + Pyruvate + H+ + Anthranilate  (cytosol)
   Genes: HW35_RS02415 and HW35_RS14805 and HW35_RS02410

16. Shikimate:NADP+ 3-oxidoreductase (rxn01740_c0), EC 1.1.1.25, 1.1.1.282
   NADP + Shikimate <-> NADPH + H+ + 3-Dehydroshikimate  (cytosol)
   Genes: HW35_RS04415

17. Phosphoenolpyruvate:D-erythrose-4-phosphate C-(1-carboxyvinyl)transferase (phosphate hydrolysing, 2-carboxy-2-oxoethyl-forming) (rxn01332_c0), EC 2.5.1.54, 4.1.2.15
   H2O + Phosphoenolpyruvate + D-Erythrose4-phosphate -> Phosphate + DAHP  (cytosol)
   Genes: HW35_RS12105 and HW35_RS05635

18. 2-Dehydro-3-deoxy-D-arabino-heptonate 7-phosphate phosphate-lyase (cyclyzing) (rxn02212_c0), EC 4.2.3.4
   DAHP -> Phosphate + 5-Dehydroquinate  (cytosol)
   Genes: HW35_RS03135

19. 3-Dehydroquinate hydro-lyase (rxn02213_c0), EC 4.2.1.10
   5-Dehydroquinate -> H2O + 3-Dehydroshikimate  (cytosol)
   Genes: HW35_RS13410